B_producta (DriesClose/Validation-PaRMMoSaHN): dTDP-4-O-demethyl-beta-L-noviose biosynthesis
Organism: an organism or community that the file does not name
3 reactions and 3 genes.

reaction | equation | compartment | EC | gene rule | PMID
dTTP:alpha-D-glucose-1-phosphate thymidylyltransferase | Glucose-1-phosphate + TTP <-> PPi + dTDPglucose | cytosol | 2.7.7.24 | OCPOBL_05420 | -
dTDPglucose 4,6-hydro-lyase | dTDPglucose -> H2O + dTDP-4-oxo-6-deoxy-D-glucose | cytosol | 4.2.1.46 | OCPOBL_05405 | -
dTDP-4-dehydro-6-deoxy-D-glucose 3,5-epimerase | dTDP-4-oxo-6-deoxy-D-glucose <-> dTDP-4-oxo-L-rhamnose | cytosol | 5.1.3.13 | OCPOBL_01840 | -